AGORA2 Lachnospira multipara MC2003: Nucleotide salvage pathway
Organism: Lachnospira multipara MC2003
4 reactions and 3 genes.
Reactions are grouped by the subsystem they have in other AGORA2 strains.

reaction | equation | compartment | EC | gene rule | PMID
Adenine Phosphoribosyltransferase | Adenine + 5-Phospho-alpha-D-ribose 1-diphosphate => AMP + Diphosphate | cytoplasm | 2.4.2.7, 2.4.2.8 | T520_RS0103405 | -
Guanine Phosphoribosyltransferase | Guanine + 5-Phospho-alpha-D-ribose 1-diphosphate => GMP + Diphosphate | cytoplasm | 2.4.2.22, 2.4.2.7, 2.4.2.8 | T520_RS0100335 | -
Hypoxanthine Phosphoribosyltransferase (Hypoxanthine) | Hypoxanthine + 5-Phospho-alpha-D-ribose 1-diphosphate => IMP + Diphosphate | cytoplasm | 2.4.2.8 | T520_RS0100335 | -
uracil phosphoribosyltransferase | 5-Phospho-alpha-D-ribose 1-diphosphate + uracil => Diphosphate + UMP | cytoplasm | 2.4.2.9 | T520_RS0105035 and unknown gene | -

Genes: T520_RS0103405, T520_RS0100335, T520_RS0105035